Tryptophan metabolism in Helicobacter pylori R036d
Subsystem of AGORA2 Helicobacter pylori R036d, a genome-scale metabolic model of Helicobacter pylori R036d, version 2.01. It holds 13 reactions and 20 genes.
Reactions are grouped by the subsystem they have in other AGORA2 strains.

reaction | equation | compartment | EC | gene rule | PMID
ACACT1r: Acetyl Coenzyme A C-Acetyltransferase | 2 Acetyl-CoA ⇌ Acetoacetyl-CoA + CoA | cytoplasm | 2.3.1.9 | OUI_RS06200 or OUI_RS06200 or WP_001006899.1 | -
AMCOXO: 2-Aminomuconate Reductase | 2-aminomuconate(2-) + H2O + H+ + NADPH → 2-oxoadipate(2-) + NADP+ + Ammonium | cytoplasm | 1.5.1.- | WP_001169323.1 | -
ANS: anthranilate synthase | chorismate + L-glutamine → anthranilate + L-glutamate + H+ + Pyruvate | cytoplasm | 4.1.3.27 | 1145113.3.1326_1.peg or 1145113.3.1327_2.peg | -
ANPRT: anthranilate phosphoribosyltransferase | anthranilate + 5-Phospho-alpha-D-ribose 1-diphosphate → Diphosphate + N-(5-Phospho-D-ribosyl)anthranilate | cytoplasm | 2.4.2.18 | 1145113.3.1328_5.peg | -
PRAI: phosphoribosylanthranilate isomerase | N-(5-Phospho-D-ribosyl)anthranilate ⇌ 1-(2-Carboxyphenylamino)-1-deoxy-D-ribulose 5-phosphate | cytoplasm | 5.3.1.24 | 1145113.3.1329_9_6.peg | -
IGPS: indole-3-glycerol-phosphate synthase | 1-(2-Carboxyphenylamino)-1-deoxy-D-ribulose 5-phosphate + H+ → C-(3-Indolyl)-glycerol 3-phosphate + CO2 + H2O | cytoplasm | 4.1.1.48 | 1145113.3.1329_9_6.peg | -
TRPS1: tryptophan synthase (indoleglycerol phosphate) | C-(3-Indolyl)-glycerol 3-phosphate + L-serine → Glyceraldehyde 3-phosphate + H2O + L-tryptophan | cytoplasm | 4.2.1.20 | 1145113.3.1330_11.peg or 1145113.3.1331_10.peg | -
TRPS3r: (1S,2R)-1-C-(indol-3-yl)glycerol 3-phosphate | C-(3-Indolyl)-glycerol 3-phosphate ⇌ Glyceraldehyde 3-phosphate + Indole | cytoplasm | 4.2.1.20 | (OUI_RS08750 and OUI_RS08755) or OUI_RS03255 | -
TRPS2: tryptophan synthase (indole) | Indole + L-serine → H2O + L-tryptophan | cytoplasm | 4.2.1.122, 4.2.1.20 | (OUI_RS08755 and OUI_RS08750) or OUI_RS03255 | -
ANS2: anthranilate synthase 2 | chorismate + Ammonium → anthranilate + H2O + H+ + Pyruvate | cytoplasm | 4.1.3.27 | OUI_RS08735 and OUI_RS08730 | -
FEDHPNTOR: 5-(2-Formylethyl)-4,6-dihydroxypicolinate: NADP+ Oxidoreductase | 5-(beta-Formylethyl)-4,6-dihydroxypicolinate + H2O + NADP+ ⇌ 5-(beta-Carboxyethyl)-4,6-dihydroxypicolinate + 2 H+ + NADPH | cytoplasm | - | OUI_RS08215 or WP_000861049.1 | -
FEDHPOR: 5-(2-Formylethyl)-4,6-dihydroxypicolinate: NAD+ Oxidoreductase | 5-(beta-Formylethyl)-4,6-dihydroxypicolinate + H2O + NAD+ ⇌ 5-(beta-Carboxyethyl)-4,6-dihydroxypicolinate + 2 H+ + NADH | cytoplasm | - | WP_000861049.1 or OUI_RS08215 | -
HMR_4227: Catalase | 2 3-hydroxyanthranilate + 4 O2 → Cinnavalininate + 2 Hydrogen peroxide + 4 H+ + 2 superoxide | cytoplasm | 1.11.1.6 | OUI_RS04680 or WP_000247349.1 or WP_000719567.1 or OUI_RS07300 | -

Genes: OUI_RS06200, WP_001006899.1, WP_001169323.1, 1145113.3.1328_5.peg, 1145113.3.1326_1.peg, 1145113.3.1327_2.peg, OUI_RS08735, OUI_RS08730, OUI_RS08215, WP_000861049.1, OUI_RS04680, WP_000247349.1, WP_000719567.1, OUI_RS07300, 1145113.3.1329_9_6.peg, 1145113.3.1330_11.peg, 1145113.3.1331_10.peg, OUI_RS08755, OUI_RS08750, OUI_RS03255